target_model_temp_malcoa (kaist-sbml/gem): Teichoic Acid Biosynthesis
Organism: an organism or community that the file does not name
5 reactions.

reaction | equation | compartment | EC | gene rule | PMID
G3PCT: glycerol-3-phosphate cytidylyltransferase | Glycerol 3-phosphate + CTP + H+ => CDPglycerol + Diphosphate | cytoplasm | 2.7.7.39 | - | -
TECA1S: glycerol teichoic acid synthesis (no sub, n=25) | 25 CDPglycerol + N-Acetyl-D-glucosamine + UDP-N-acetyl-D-mannosamine => 26 H+ + UDP + 25 CMP + glycerol teichoic acid (n=25), unlinked, unsubstituted | cytoplasm | - | - | -
TECA2S: glycerol techoic acid synthesis (D-ala, n=25) | 25 CDPglycerol + 25 D-Alanine + N-Acetyl-D-glucosamine + 25 ATP + UDP-N-acetyl-D-mannosamine => 25 CMP + 26 H+ + 25 AMP + 25 Diphosphate + UDP + glycerol teichoic acid (n=25), unlinked, D-ala substituted | cytoplasm | - | - | -
TECA3S: glycerol teichoic acid synthesis (n=25, glucose sub) | 25 UDPglucose + UDP-N-acetyl-D-mannosamine + N-Acetyl-D-glucosamine + 25 CDPglycerol => 51 H+ + 26 UDP + glycerol teichoic acid (n=25), unlinked, glucose substituted + 25 CMP | cytoplasm | - | - | -
TAGO: Tag O reaction for initiation of teichoic acid | UDP-N-acetyl-D-glucosamine + 2 H2O => UMP + Phosphate + 2 H+ + N-Acetyl-D-glucosamine | cytoplasm | - | - | -